Terpenoid backbone biosynthesis in Escherichia coli O157 H7 str Sakai
Subsystem of AGORA2 Escherichia coli O157 H7 str Sakai, a genome-scale metabolic model of Escherichia coli O157 H7 str Sakai, version 2.01. It holds 15 reactions and 8 genes.

reaction | equation | compartment | EC | gene rule | PMID
1-deoxy-D-xylulose 5-phosphate synthase | Glyceraldehyde 3-phosphate + H+ + Pyruvate → CO2 + 1-deoxy-D-xylulose 5-phosphate | cytosol | 4.1.3.37 | 386585.9.574.peg | -
1-deoxy-D-xylulose reductoisomerase, reversible | 1-deoxy-D-xylulose 5-phosphate + H+ + NADPH ⇌ 2-C-methyl-D-erythritol 4-phosphate + NADP+ | cytosol | 1.1.1.267 | 386585.9.peg.277 | -
2-C-methyl-D-erythritol 4-phosphate cytidylyltransferase | 2-C-methyl-D-erythritol 4-phosphate + CTP + H+ → 4-(cytidine 5-diphospho)-2-C-methyl-D-erythritol + Diphosphate | cytosol | 2.7.7.60 | 386585.9.peg.3764 | -
4-(cytidine 5-diphospho)-2-C-methyl-D-erythritol kinase | 4-(cytidine 5-diphospho)-2-C-methyl-D-erythritol + ATP → 2-phospho-4-(cytidine 5-diphospho)-2-C-methyl-D-erythritol + ADP + H+ | cytosol | 2.7.1.148 | 386585.9.peg.1811 | -
2-C-methyl-D-erythritol 2,4-cyclodiphosphate synthase | 2-phospho-4-(cytidine 5-diphospho)-2-C-methyl-D-erythritol → 2-C-methyl-D-erythritol 2,4-cyclodiphosphate + CMP | cytosol | 4.6.1.12 | 386585.9.peg.3763 | -
2C-methyl-D-erythritol 2,4 cyclodiphosphate dehydratase | 2-C-methyl-D-erythritol 2,4-cyclodiphosphate + NADH → 1-hydroxy-2-methyl-2-(E)-butenyl 4-diphosphate + H2O + NAD+ | cytosol | 1.17.7.1 | 386585.9.peg.3528 | -
1-hydroxy-2-methyl-2-(E)-butenyl 4-diphosphate reductase (dmpp) | 1-hydroxy-2-methyl-2-(E)-butenyl 4-diphosphate + H+ + NADH → Dimethylallyl diphosphate + H2O + NAD+ | cytosol | 1.17.1.2 | 386585.9.peg.127 | -
4-hydroxy-3-methylbut-2-enyl diphosphate reductase (NADP), reversible | 1-hydroxy-2-methyl-2-(E)-butenyl 4-diphosphate + H+ + NADPH ⇌ Dimethylallyl diphosphate + H2O + NADP+ | cytosol | 1.17.1.2 | 386585.9.peg.127 | -
1-hydroxy-2-methyl-2-(E)-butenyl 4-diphosphate reductase (ipdp) | 1-hydroxy-2-methyl-2-(E)-butenyl 4-diphosphate + H+ + NADH → H2O + Isopentenyl diphosphate + NAD+ | cytosol | 1.17.1.2 | 386585.9.peg.127 | -
geranylgeranyltranstransferase | 2-trans,6-trans,10-trans-geranylgeranyl diphosphate(3-) + Isopentenyl diphosphate → all-trans-Pentaprenyl diphosphate + Diphosphate | cytosol | 2.5.1.81 | 386585.9.peg.4245 | -
trans-pentaprenyltranstransferase | Isopentenyl diphosphate + all-trans-Pentaprenyl diphosphate → all-trans-Hexaprenyl diphosphate + Diphosphate | cytosol | 2.5.1.90 | 386585.9.peg.4245 | -
trans-hexaprenyltranstransferase | all-trans-Hexaprenyl diphosphate + Isopentenyl diphosphate → all-trans-Heptaprenyl diphosphate + Diphosphate | cytosol | 2.5.1.30 | 386585.9.peg.4245 | -
all-trans-Heptaprenyltransferase | all-trans-Heptaprenyl diphosphate + Isopentenyl diphosphate → all-trans-Octaprenyl diphosphate + Diphosphate | cytosol | 2.5.1.90 | 386585.9.peg.4245 | -
prenyl transferase | Farnesyl diphosphate + 4 Isopentenyl diphosphate → all-trans-Heptaprenyl diphosphate + 4 Diphosphate | cytosol | 2.5.1.30 | - | -
isopentenyl-diphosphateNAD(P)+ oxidoreductase | 1-hydroxy-2-methyl-2-(E)-butenyl 4-diphosphate + H+ + NADPH → H2O + Isopentenyl diphosphate + NADP+ | cytosol | 1.17.1.2 | 386585.9.peg.127 | -